KBase model GCF_000299355.1: genome-scale metabolic model of Gottschalkia acidurici 9a

The model has 943 reactions, 909 metabolites and 585 genes. Metabolites by compartment: cytosol 821, extracellular space 88.
The model file names no subsystems; reactions are grouped by the subsystem or pathway that their identifiers have in BiGG, VMH, KEGG or MetaCyc, so a group may be only a fragment of its pathway.

Subsystems (reactions, genes):
- Reactions with no subsystem: 221, 166
- Exchange and demand reactions: 91, 0
- Transport: 59, 62
- Glycerophospholipid metabolism: 59, 13
- Purine metabolism: 45, 36
- Pyrimidine metabolism: 37, 32
- Porphyrin and chlorophyll metabolism: 34, 19
- Transport, Inner Membrane: 24, 43
- Phenylalanine, tyrosine and tryptophan biosynthesis: 19, 16
- Arginine and proline metabolism: 18, 19
- Fatty acid biosynthesis: 18, 12
- Cysteine and methionine metabolism: 16, 16
- Glycine, serine and threonine metabolism: 16, 17
- Folate biosynthesis: 13, 10
- Histidine metabolism: 12, 13
- Nicotinate and nicotinamide metabolism: 12, 11
- Glycolysis / Gluconeogenesis: 12, 14
- Pantothenate and CoA biosynthesis: 11, 7
- Ubiquinone and other terpenoid-quinone biosynthesis: 11, 5
- Alanine, aspartate and glutamate metabolism: 10, 14
- Terpenoid backbone biosynthesis: 10, 8
- Amino sugar and nucleotide sugar metabolism: 10, 10
- Riboflavin metabolism: 9, 5
- One carbon pool by folate: 9, 8
- Inorganic Ion Transport and Metabolism: 8, 20
- Valine, leucine and isoleucine biosynthesis: 8, 7
- Peptidoglycan biosynthesis: 7, 4
- Thiamine metabolism: 7, 5
- Cofactor and Prosthetic Group Biosynthesis: 6, 8
- Pentose phosphate pathway: 6, 7
- Lysine biosynthesis: 6, 3
- Citrate cycle (TCA cycle): 5, 4
- Starch and sucrose metabolism: 5, 3
- Glyoxylate and dicarboxylate metabolism: 5, 6
- Pyruvate metabolism: 5, 5
- Glutathione metabolism: 3, 5
- Lysine degradation: 3, 4
- Methane metabolism: 3, 4
- Vitamin B6 metabolism: 3, 3
- Nitrogen metabolism: 3, 3
- Transport, Vacuolar: 3, 3
- Valine, leucine and isoleucine degradation: 3, 2
- D-Glutamine and D-glutamate metabolism: 3, 3
- Biotin metabolism: 3, 3
- beta-Alanine metabolism: 3, 3
- Cysteine Metabolism: 2, 3
- Oxidative Phosphorylation: 2, 1
- Carbon fixation in photosynthetic organisms: 2, 3
- Galactose metabolism: 2, 2
- superpathway of chorismate metabolism: 2, 1
- Fructose and mannose metabolism: 2, 2
- adenosylcobalamin biosynthesis II (aerobic): 2, 1
- D-Alanine metabolism: 2, 2
- aerobic respiration I (cytochrome c): 2, 1
- Transport, extracellular: 2, 2
- Glycerolipid metabolism: 2, 2
- Alternate Carbon Metabolism: 2, 1
- Fatty acid synthesis: 2, 0
- Ascorbate and aldarate metabolism: 2, 0
- S-adenosyl-L-methionine cycle I: 1, 1
- (aminomethyl)phosphonate degradation: 1, 1
- Tryptophan metabolism: 1, 1
- Taurine and hypotaurine metabolism: 1, 1
- Purine and Pyrimidine Biosynthesis: 1, 2
- poly(ribitol phosphate) wall teichoic acid biosynthesis I (B. subtilis): 1, 1
- Sulfur metabolism: 1, 2
- Teichoic acid biosynthesis: 1, 1
- superpathway of phospholipid biosynthesis I (bacteria): 1, 2
- Peptidoglycan Metabolism: 1, 1
- Lipopolysaccharide biosynthesis: 1, 1
- Naphthalene degradation: 1, 1
- superoxide radicals degradation: 1, 1
- rubber biosynthesis: 1, 2
- Butanoate metabolism: 1, 1
- ATP biosynthesis: 1, 4
- acetoin degradation: 1, 1
- ophiobolin F biosynthesis: 1, 1
- enterobacterial common antigen biosynthesis: 1, 2
- Quinone Biosynthesis: 1, 1
- Selenocompound metabolism: 1, 1
- Propanoate metabolism: 1, 1
- Channel-type facilitator: 1, 2
- Biosynthesis of siderophore group nonribosomal peptides: 1, 1
- Nucleotide Metabolism: 1, 1
- Aminobenzoate degradation: 1, 2
- superpathway of histidine, purine, and pyrimidine biosynthesis: 1, 2
- Transport, Outer Membrane Porin: 1, 1
- sedoheptulose bisphosphate bypass: 1, 1
- Phenylalanine metabolism: 1, 2
- Pentose and glucuronate interconversions: 1, 0
- L-isoleucine degradation I: 1, 0
- trehalose biosynthesis I: 1, 0
- Fatty Acid Metabolism: 1, 0
- Valine, leucine, and isoleucine metabolism: 1, 0
- Streptomycin biosynthesis: 1, 0
- Citric Acid Cycle: 1, 0
- L-lysine biosynthesis I: 1, 0
- Toluene degradation: 1, 0
- L-leucine degradation I: 1, 0
- Nucleotides and nucleic acids: 1, 0

Biomass reaction GramPositiveBiomass auto biomass: 41.2914 ATP + 0.00793966 NAD + 0.00793966 NADP + 0.00793966 CoA + 0.00793966 FAD + 0.00793966 Pyridoxal phosphate + 0.00793966 S-Adenosyl-L-methionine + 0.261005 L-Glutamate + 0.00793966 Heme + 0.00793966 Mn2+ + 0.409331 Glycine + 0.00793966 Zn2+ + 0.267561 L-Alanine + 0.0424026 GTP + 0.323695 L-Lysine + 0.148326 L-Aspartate + 0.00793966 GSH + 0.00793966 Sulfate + 0.193398 L-Arginine + 0.0261242 CTP + 0.261005 L-Glutamine + 0.216753 L-Serine + 0.00793966 TPP + 0.00793966 Cu2+ + 0.113498 L-Methionine + 0.0282247 UTP + 0.00793966 Ca2+ + 0.0544956 L-Tryptophan + 0.176189 L-Phenylalanine + 41.257 H+ + 0.11104 L-Tyrosine + 0.056954 L-Cysteine + 0.00793966 Tetrahydrofolate + 0.00793966 Cl- + 0.34746 L-Leucine + 0.0188422 dATP + 0.00793966 Putrescine + 0.0819482 L-Histidine + 0.161028 L-Proline + 0.148326 L-Asparagine + 0.00793966 Co2+ + 0.307716 L-Valine + 0.186842 L-Threonine + 0.00793966 Calomide + 0.00793966 10-Formyltetrahydrofolate + 0.00793966 K+ + 0.00793966 Riboflavin + 0.00803681 dGTP + 0.00793966 Mg + 0.00793966 Spermidine + 0.270429 L-Isoleucine + 0.00793966 5-Methyltetrahydrofolate + 0.00803681 dCTP + 0.0188422 TTP + 0.00793966 Siroheme + 0.00180606 Bactoprenyl diphosphate + 0.00793966 Fe2+ + 0.00793966 fe3 + 0.00180606 tcam + 0.00793966 ACP + 0.00793966 2-Demethylmenaquinone 8 + 0.00793966 Menaquinone 8 + 0.00858713 phosphatidylethanolamine dioctadecanoyl + 0.00858713 Phosphatidylglycerol dioctadecanoyl + 0.00793966 Ubiquinone-8 + 0.00180606 Peptidoglycan polymer (n subunits) + 0.00180606 glycerol teichoic acid (n=45), linked, unsubstituted + 0.00180606 glycerol teichoic acid (n=45), linked, D-ala substituted + 0.00180606 glycerol teichoic acid (n=45), linked, glucose substituted + 0.00858713 Diisoheptadecanoylphosphatidylethanolamine + 0.00858713 Dianteisoheptadecanoylphosphatidylethanolamine + 0.00858713 Diisoheptadecanoylphosphatidylglycerol + 0.00858713 Dianteisoheptadecanoylphosphatidylglycerol + 0.00180606 Stearoyllipoteichoic acid (n=24), linked, unsubstituted + 0.00180606 Isoheptadecanoyllipoteichoic acid (n=24), linked, unsubstituted + 0.00180606 Anteisoheptadecanoyllipoteichoic acid (n=24), linked, unsubstituted + 0.00180606 Stearoyllipoteichoic acid (n=24), linked, glucose substituted + 0.00180606 Isoheptadecanoyllipoteichoic acid (n=24), linked, glucose substituted + 0.00180606 Anteisoheptadecanoyllipoteichoic acid (n=24), linked, glucose substituted + 0.00180606 Stearoyllipoteichoic acid (n=24), linked, N-acetyl-D-glucosamine + 0.00180606 Isoheptadecanoyllipoteichoic acid (n=24), linked, N-acetyl-D-glucosamine + 0.00180606 Anteisoheptadecanoyllipoteichoic acid (n=24), linked, N-acetyl-D-glucosamine + 0.00180606 Stearoyllipoteichoic acid (n=24), linked, D-alanine substituted + 0.00180606 Isoheptadecanoyllipoteichoic acid (n=24), linked, D-alanine substituted + 0.00180606 Anteisoheptadecanoyllipoteichoic acid (n=24), linked, D-alanine substituted + 0.00858713 Stearoylcardiolipin (B. subtilis) + 0.00858713 Isoheptadecanoylcardiolipin (B. subtilis) + 0.00858713 Anteisoheptadecanoylcardiolipin (B. subtilis) + Protein biosynthesis + DNA replication + RNA transcription => 45.354 H2O + 41.257 ADP + 41.2491 Phosphate + 0.184904 PPi + 0.00793966 Dimethylbenzimidazole + 0.00793966 Cobinamide + Biomass + 0.00793966 apo-ACP + 0.00722423 Peptidoglycan polymer (n-1 subunits)